H. lacustris strain nies (asaldivar93/haematococcus_lacustris): Fatty acid biosynthesis
Organism: an organism or community that the file does not name
6 reactions and 9 genes.
The model file names no subsystems; reactions are grouped by the subsystem or pathway that their identifiers have in BiGG, VMH, KEGG or MetaCyc, so a group may be only a fragment of its pathway.

1. fatty-acyl-ACP hydrolase (n-C18:0) (FA180ACPHi), EC 3.1.2.14
   H2O + Octadecanoyl-ACP (n-C18:0ACP) → Acyl-carrier protein + H+ + octadecanoate  (chloroplast)
   Genes: KAJ9506315.1
   MetaNetX MNXR99106

2. stearoyl-[acyl-carrier-protein] delta9-desaturase ((9Z)-n-C18:1) (ACP1819ZD9DS)
   2 a reduced ferredoxin [iron-sulfur] cluster + 2 H+ + O2 + Octadecanoyl-ACP (n-C18:0ACP) → 2 an oxidized ferredoxin [iron-sulfur] cluster + 2 H2O + Cis-octadec-9-enoyl-[acyl-carrier protein] ((9Z)-n-C18:1)  (chloroplast)
   Genes: KAJ9514699.1
   MetaNetX MNXR95392

3. oleoyl-[acyl-carrier-protein] hydrolase ((9Z)-n-C18:1) (FA1819ZACPH)
   H2O + Cis-octadec-9-enoyl-[acyl-carrier protein] ((9Z)-n-C18:1) → Acyl-carrier protein + H+ + (9Z)-octadecenoate  (chloroplast)
   Genes: KAJ9506315.1
   MetaNetX MNXR99111

4. acyl-[acyl-carrier-protein] delta9-desaturase ((9Z)-n-C16:1) (ACP1619ZD9DS)
   2 a reduced ferredoxin [iron-sulfur] cluster + 2 H+ + O2 + palmitoyl-[acyl-carrier protein] → 2 an oxidized ferredoxin [iron-sulfur] cluster + 2 H2O + Cis-hexadec-9-enoyl-[acyl-carrier protein] (n-C16:1)  (chloroplast)
   Genes: KAJ9514699.1
   MetaNetX MNXR95391

5. oleoyl-[acyl-carrier-protein] hydrolase ((11Z)-n-C18:1) (FA181ACPHi), EC 3.1.2.14
   H2O + Cis-octadec-11-enoyl-[acyl-carrier protein] (n-C18:1) → Acyl-carrier protein + H+ + (9Z)-octadecenoate  (chloroplast)
   Genes: KAJ9506315.1
   MetaNetX MNXR99113

6. Acetyl-CoA-carboxylase (ACCOAC_h), EC 6.4.1.2
   acetyl-CoA + ATP + hydrogencarbonate → ADP + H+ + malonyl-CoA + phosphate  (chloroplast)
   Genes: GFH09088.1 and (GFH12494.1 or GFH33388.1) and (GFH18115.1 or GFH05933.1 or GFH33071.1) and GFH09059.1
   Rhea 11308|11309|11310|11311; KEGG R00742; MetaNetX MNXR190515

Genes: KAJ9506315.1, KAJ9514699.1, GFH09088.1, GFH12494.1, GFH33388.1, GFH18115.1, GFH05933.1, GFH33071.1, GFH09059.1